iCre1355_mixo (FarukEfe/McMasterU-iGEM-2025-Modelling): Glycine, serine and threonine metabolism;Lysine biosynthesis
Organism: Chlamydomonas reinhardtii
3 reactions and 5 genes.

reaction | equation | compartment | EC | gene rule | PMID
aspartate kinase | ATP + L-Aspartate -> ADP + 4-Phospho-L-aspartate | chloroplast | 2.7.2.4 | Cre10.g458500.t1.2 or Cre18.g749447.t1.1 or Cre18.g749447.t2.1 | -
aspartate-semialdehyde dehydrogenase | 4-Phospho-L-aspartate + NADPH + H+ -> L-Aspartate 4-semialdehyde + Phosphate + NADP+ | chloroplast | 1.2.1.11 | Cre09.g389689.t1.1 | -
homoserine dehydrogenase | L-Aspartate 4-semialdehyde + NADPH + H+ -> L-Homoserine + NADP+ | chloroplast | 1.1.1.3 | Cre02.g109550.t1.2 or Cre18.g749447.t1.1 or Cre18.g749447.t2.1 | -

Genes: Cre09.g389689.t1.1, Cre10.g458500.t1.2, Cre18.g749447.t1.1, Cre18.g749447.t2.1, Cre02.g109550.t1.2